Xylan Metabolism in an organism or community that the file does not name
Subsystem of SRR9206394.asm1 (Gibbons-Lab/2021_microbiome_course_data), a genome-scale metabolic model of an organism or community that the file does not name. It holds 4 reactions and 2 genes.
The model file names no subsystems; reactions are grouped by the subsystem or pathway that their identifiers have in BiGG, VMH, KEGG or MetaCyc, so a group may be only a fragment of its pathway.

1. Alpha-glucuronidase, de-branching xylan (GLCURS1)
   H2O + Xylan (4 backbone units, 1 glcur side chain) ⇌ D-Glucuronate + Xylotetraose  (cytosol)
   MetaNetX MNXR100232

2. Exo-xylosidase (XYLOS1)
   3 H2O + Xylotetraose ⇌ 4 D-Xylose  (cytosol)
   Genes: k141_85_367 or k141_9_15
   MetaNetX MNXR105258

3. Exo-xylosidase (XYLOS2)
   2 H2O + Xylotriose ⇌ 3 D-Xylose  (cytosol)
   Genes: k141_85_367 or k141_9_15
   MetaNetX MNXR105259

4. Exo-xylosidase (XYLOS3)
   H2O + Xylobiose ⇌ 2 D-Xylose  (cytosol)
   Genes: k141_85_367 or k141_9_15
   MetaNetX MNXR105260